Valine, leucine, and isoleucine metabolism in an organism or community that the file does not name
Subsystem of gapfilled (petemeng/metagenomics-best-practices), a genome-scale metabolic model of an organism or community that the file does not name. It holds 16 reactions and 12 genes.
The model file names no subsystems; reactions are grouped by the subsystem or pathway that their identifiers have in BiGG, VMH, KEGG or MetaCyc, so a group may be only a fragment of its pathway.

1. Dihydroxy-acid dehydratase (2,3-dihydroxy-3-methylbutanoate), EC 4.2.1.9
   (R)-2,3-Dihydroxy-3-methylbutanoate -> 3-Methyl-2-oxobutanoate + H2O  (cytosol)
   Genes: SGB_024__k141_8671_31

2. 2-isopropylmalate synthase, EC 2.3.3.13
   3-Methyl-2-oxobutanoate + Acetyl-CoA + H2O -> 3-Carboxy-3-hydroxy-4-methylpentanoate + Coenzyme A + H+  (cytosol)
   Genes: SGB_024__k141_8671_29 or SGB_024__k141_8671_30

3. 2-isopropylmalate hydratase, EC 4.2.1.33
   2-Isopropylmaleate + H2O <-> 3-Carboxy-3-hydroxy-4-methylpentanoate  (cytosol)
   Genes: SGB_024__k141_8671_27 and SGB_024__k141_8671_28

4. Valine transaminase, EC 2.6.1.42, 2.6.1.6
   2-Oxoglutarate + L-Valine <-> 3-Methyl-2-oxobutanoate + L-Glutamate  (cytosol)
   Genes: SGB_024__k141_41027_67

5. Valine-pyruvate aminotransferase, EC 2.6.1.66
   3-Methyl-2-oxobutanoate + L-Alanine <-> Pyruvate + L-Valine  (cytosol)
   Genes: SGB_024__k141_31494_125

6. 2-aceto-2-hydroxybutanoate synthase, EC 2.2.1.6
   2-Oxobutanoate + H+ + Pyruvate -> (S)-2-Aceto-2-hydroxybutanoate + CO2  (cytosol)
   Genes: SGB_024__k141_8671_33 and SGB_024__k141_8671_34

7. Ketol-acid reductoisomerase (2-Acetolactate), EC 1.1.1.86
   (S)-2-Aceto-2-hydroxybutanoate + H+ + Nicotinamide adenine dinucleotide phosphate - reduced <-> (R)-2,3-Dihydroxy-3-methylpentanoate + Nicotinamide adenine dinucleotide phosphate  (cytosol)
   Genes: SGB_024__k141_8671_32

8. Dihydroxy-acid dehydratase (2,3-dihydroxy-3-methylpentanoate), EC 4.2.1.9
   (R)-2,3-Dihydroxy-3-methylpentanoate -> (S)-3-Methyl-2-oxopentanoate + H2O  (cytosol)
   Genes: SGB_024__k141_8671_31

9. Isoleucine transaminase, EC 2.6.1.42
   2-Oxoglutarate + L-Isoleucine <-> (S)-3-Methyl-2-oxopentanoate + L-Glutamate  (cytosol)
   Genes: SGB_024__k141_41027_67

10. Leucine transaminase, EC 2.6.1.42, 2.6.1.6, 2.6.1.67
   2-Oxoglutarate + L-Leucine <-> 4-Methyl-2-oxopentanoate + L-Glutamate  (cytosol)
   Genes: SGB_024__k141_41027_67

11. Acetolactate synthase, EC 2.2.1.6
   H+ + 2 Pyruvate -> (S)-2-Acetolactate + CO2  (cytosol)
   Genes: SGB_024__k141_8671_33 and SGB_024__k141_8671_34

12. Ketol-acid reductoisomerase (2,3-dihydroxy-3-methylbutanoate), EC 1.1.1.383, 1.1.1.86
   (R)-2,3-Dihydroxy-3-methylbutanoate + Nicotinamide adenine dinucleotide phosphate <-> (S)-2-Acetolactate + H+ + Nicotinamide adenine dinucleotide phosphate - reduced  (cytosol)
   Genes: SGB_024__k141_8671_32

13. 3-isopropylmalate dehydrogenase, EC 1.1.1.85
   3-Carboxy-2-hydroxy-4-methylpentanoate + Nicotinamide adenine dinucleotide -> 3-Carboxy-4-methyl-2-oxopentanoate + H+ + Nicotinamide adenine dinucleotide - reduced  (cytosol)
   Genes: SGB_024__k141_8671_26

14. 2-Oxo-4-methyl-3-carboxypentanoate decarboxylation, EC 1.1.1.85
   3-Carboxy-4-methyl-2-oxopentanoate + H+ -> 4-Methyl-2-oxopentanoate + CO2  (cytosol)
   Genes: none (spontaneous)

15. 3-isopropylmalate dehydratase, EC 4.2.1.33
   3-Carboxy-2-hydroxy-4-methylpentanoate <-> 2-Isopropylmaleate + H2O  (cytosol)
   Genes: SGB_024__k141_8671_27 and SGB_024__k141_8671_28

16. L-threonine deaminase, EC 4.3.1.19
   L-Threonine -> 2-Oxobutanoate + Ammonium  (cytosol)
   Genes: SGB_024__k141_52564_6

Genes: SGB_024__k141_8671_33, SGB_024__k141_8671_34, SGB_024__k141_8671_31, SGB_024__k141_41027_67, SGB_024__k141_8671_26, SGB_024__k141_8671_27, SGB_024__k141_8671_28, SGB_024__k141_8671_29, SGB_024__k141_8671_30, SGB_024__k141_8671_32, SGB_024__k141_52564_6, SGB_024__k141_31494_125